Escherichia coli str. K-12 substr. MG1655 (brsynth/rpExtractSink): seed:KDO2-Lipid A biosynthesis/Arabinose5P and UDP N acetylglucosamine to KDO2 Lipid A
Organism: Escherichia coli K-12
11 reactions and 12 genes.
The model file names no subsystems; reactions are grouped by the subsystem or pathway that their identifiers have in BiGG, VMH, KEGG or MetaCyc, so a group may be only a fragment of its pathway.

1. R780105C, EC 2.5.1.54, 2.5.1.55, 4.1.2.16
   D-arabinose 5-phosphate + H2O + phosphoenolpyruvate → 8-phospho-3-deoxy-D-manno-oct-2-ulosonic acid + phosphate  (cytoplasm)
   Genes: KDSA_ECOLI
   KEGG R03254; MetaNetX MNXR100934

2. RC7A7E1AB, EC 3.1.3.45
   8-phospho-3-deoxy-D-manno-oct-2-ulosonic acid + H2O → phosphate + 3-deoxy-D-manno-octulosonate  (cytoplasm)
   Genes: KDSC_ECOLI
   KEGG R03350; MetaNetX MNXR108110

3. RB4AF9CEA, EC 2.7.7.38
   CTP + 3-deoxy-D-manno-octulosonate → diphosphate + CMP-3-deoxy-beta-D-manno-octulosonate  (cytoplasm)
   Genes: KDSB_ECOLI
   KEGG R03351; MetaNetX MNXR108111

4. R9BD4A19A, EC 2.4.99.12
   lipid IVA + CMP-3-deoxy-beta-D-manno-octulosonate → H(+) + alpha-Kdo-(2->6)-lipid IVA + CMP  (cytoplasm)
   Genes: KDTA_ECOLI
   Rhea 28066, 28067; KEGG R04658; MetaNetX MNXR101683

5. RECDFC12C, EC 2.4.99.13
   alpha-Kdo-(2->6)-lipid IVA + CMP-3-deoxy-beta-D-manno-octulosonate → H(+) + CMP + alpha-Kdo-(2->4)-alpha-Kdo-(2->6)-lipid IVA  (cytoplasm)
   Genes: KDTA_ECOLI
   Rhea 28062, 28063; KEGG R05074, R06285; MetaNetX MNXR101684

6. R8113ED0, EC 2.3.1.129
   H(+) + UDP-N-acetyl-alpha-D-glucosamine + HMA ⇌ UDP-3-O-[(3R)-3-hydroxytetradecanoyl]-N-acetyl-alpha-D-glucosamine + holo-[acyl-carrier protein]  (cytoplasm)
   Genes: ACP_ECOLI and LPXA_ECOLI
   KEGG R04567; MetaNetX MNXR105028

7. RA0D0EA4F, EC 3.6.1.54
   UDP-2-N,3-O-bis[(3R)-3-hydroxytetradecanoyl]-alpha-D-glucosamine + H2O → 2 H(+) + 2-N,3-O-bis(3-hydroxytetradecanoyl)-alpha-D-glucosaminyl 1-phosphate + UMP  (cytoplasm)
   Genes: LPXH_ECOLI
   Rhea 25213, 25214; KEGG R04549; MetaNetX MNXR105170

8. R7BD533D, EC 2.4.1.182
   UDP-2-N,3-O-bis[(3R)-3-hydroxytetradecanoyl]-alpha-D-glucosamine + 2-N,3-O-bis(3-hydroxytetradecanoyl)-alpha-D-glucosaminyl 1-phosphate → H(+) + lipid A disaccharide + UDP  (cytoplasm)
   Genes: LPXB_ECOLI
   Rhea 22668, 22669; KEGG R04606; MetaNetX MNXR101119

9. RB7FA9E25, EC 2.7.1.130
   lipid A disaccharide + ATP → H(+) + lipid IVA + ADP  (cytoplasm)
   Genes: LPXK_ECOLI
   Rhea 20700, 20701; KEGG R04657; MetaNetX MNXR104762

10. RA9375844, EC 5.3.1.13
   D-arabinose 5-phosphate ⇌ D-ribulose 5-phosphate  (cytoplasm)
   Genes: GUTQ_ECOLI or KDSD_ECOLI
   Rhea 23104, 23105; KEGG R01530; MetaNetX MNXR95132

11. REAA9DA9, EC 2.3.1.243
   dodecanoyl-(Kdo)2-lipid IVA + myristoyl-[acyl-carrier protein] → holo-[acyl-carrier protein] + alpha-Kdo-(2->4)-alpha-Kdo-(2->6)-lipid A  (cytoplasm)
   Genes: LPXM_ECOLI
   KEGG R05075; MetaNetX MNXR109301

Genes: KDSA_ECOLI, LPXB_ECOLI, ACP_ECOLI, LPXA_ECOLI, KDTA_ECOLI, LPXH_ECOLI, GUTQ_ECOLI, KDSD_ECOLI, KDSB_ECOLI, LPXK_ECOLI, KDSC_ECOLI, LPXM_ECOLI